Nucleotide sugar metabolism in Salmonella enterica subsp enterica serovar Enteritidis str 576709
Subsystem of AGORA2 Salmonella enterica subsp enterica serovar Enteritidis str 576709, a genome-scale metabolic model of Salmonella enterica subsp enterica serovar Enteritidis str 576709, version 2.01. It holds 6 reactions and 16 genes.

- D-Glucose 1-phosphate + GTP + H+ → GDP-glucose + Diphosphate in the cytosol. GTP:alpha-D-glucose-1-phosphate guanylyltransferase, encoded by SEEE6709_RS33240 or WP_000011576.1.
- CDP-3,6-dideoxy-D-glucose ⇌ CDP-3,6-dideoxy-D-mannose in the cytosol. CDP-3,6-dideoxy-D-glucose 2-epimerase, encoded by SEEE6709_RS37500 or WP_000866685.1.
- ADP + D-Glucose 1-phosphate + H+ ⇌ ADP alpha-D-glucoside(2-) + phosphate in the cytosol. ADP:glucose-1-phosphate adenylyltransferase, encoded by WP_001092251.1.
- dTTP + D-Glucose 1-phosphate + H+ → dTDP-glucose(2-) + Diphosphate in the cytosol. Glucose-1-Phosphate Thymidylyltransferase (EC 2.7.7.24), encoded by SEEE6709_RS36505 or WP_000857535.1 or WP_000676080.1 or SEEE6709_RS37485. MetaNetX MNXR69063.
- dTDP-glucose(2-) → dTDP-4-dehydro-6-deoxy-alpha-D-glucose(2-) + H2O in the cytosol. DTDPglucose 4, 6-Dehydratase (EC 4.2.1.46), encoded by WP_000822143.1 or SEEE6709_RS37490 or WP_000697848.1 or SEEE6709_RS36515 or SEEE6709_RS36470. MetaNetX MNXR5009.
- ATP + alpha-D-Ribose 5-phosphate ⇌ ADP + H+ + D-Ribose 1,5-bisphosphate in the cytosol. ATP:D-ribose-5-phosphate 1-phosphotransferase, encoded by SEEE6709_RS24745 or WP_000068095.1.